A KEGG organism pathway
Organism: Mycobacterium tuberculosis RGTB327 (Prokaryotes > Bacteria > Actinomycetota > Mycobacterium)
Projected from a reference pathway through KEGG orthologs, so not all of it need apply to this organism.

## Reactions
L-4-Hydroxyphenylglycine + L-Arginine + L-Serine => Nocardicin G. 5 ATP + 3 L-4-Hydroxyphenylglycine + L-Arginine + L-Serine + H2O <=> 5 AMP + 5 Diphosphate + Nocardicin G + L-4-Hydroxyphenylglycyl-L-arginine (R10880). Catalysed by MbtH protein: MRGA327_14615.
L-Aspartate => 4-Phospho-L-aspartate. ATP + L-Aspartate <=> ADP + 4-Phospho-L-aspartate (R00480, EC 2.7.2.4). Catalysed by aspartate kinase: MRGA327_22845.
Sulfate => Adenylyl sulfate. ATP + Sulfate <=> Diphosphate + Adenylyl sulfate (R00529, EC 2.7.7.4). Catalysed by bifunctional enzyme CysN/CysC: MRGA327_08055; sulfate adenylyltransferase subunit 2: MRGA327_08050.
Pyruvate + L-Aspartate 4-semialdehyde => (2S,4S)-4-Hydroxy-2,3,4,5-tetrahydrodipicolinate. L-Aspartate 4-semialdehyde + Pyruvate <=> (2S,4S)-4-Hydroxy-2,3,4,5-tetrahydrodipicolinate + H2O (R10147, EC 4.3.3.7). Catalysed by 4-hydroxy-tetrahydrodipicolinate synthase: MRGA327_16885.
(2S,4S)-4-Hydroxy-2,3,4,5-tetrahydrodipicolinate => 2,3,4,5-Tetrahydrodipicolinate. 2,3,4,5-Tetrahydrodipicolinate + NAD+ + H2O <=> (2S,4S)-4-Hydroxy-2,3,4,5-tetrahydrodipicolinate + NADH + H+ (R04198, EC 1.17.1.8). Catalysed by 4-hydroxy-tetrahydrodipicolinate reductase: MRGA327_16995.
(2S,4S)-4-Hydroxy-2,3,4,5-tetrahydrodipicolinate => 2,3,4,5-Tetrahydrodipicolinate. 2,3,4,5-Tetrahydrodipicolinate + NADP+ + H2O <=> (2S,4S)-4-Hydroxy-2,3,4,5-tetrahydrodipicolinate + NADPH + H+ (R04199, EC 1.17.1.8). Catalysed by 4-hydroxy-tetrahydrodipicolinate reductase: MRGA327_16995.

## Other genes on the map
MRGA327_22840: aspartate-semialdehyde dehydrogenase [K00133; EC 1.2.1.11]

Name of this pathway: Monobactam biosynthesis - Mycobacterium tuberculosis RGTB327
KEGG pathway mtg00261
Class: Metabolism > Biosynthesis of other secondary metabolites
